Phosphonate and phosphinate metabolism in Phenylobacterium zucineum (strain HLK1)
Subsystem of Path2Models BMID000000141376, a genome-scale metabolic model of Phenylobacterium zucineum (strain HLK1). It holds 3 reactions and 4 genes.
The model assigns no subsystems; reactions are grouped by the KEGG pathway of their KEGG reaction, so a group may be only a fragment of its pathway. Arrows are two-way because the pipeline did not curate directions.

1. Phosphonoacetate phosphonohydrolase, EC 3.11.1.2
   H2O + hydrogen phosphonatoacetate(2-) <=> H(+) + acetate + phosphate  (intracellular)
   Genes: PHZ_c0263
   KEGG R00318

2. acetyl-CoA:demethylphosphinothricin N-acetyltransferase, EC 2.3.1.-
   H(+) + CoA + N-acetyl demethylphosphinothricin <=> acetyl-CoA(4-) + demethyl-phosphinothricin  (intracellular)
   Genes: PHZ_c1441 or PHZ_c2723
   KEGG R08871

3. alpha-D-Ribose-1,2-cyclic-phosphate-5-phosphate + H2O <=> D-Ribose 1,5-bisphosphate, EC 3.1.4.55
   kegg_C20440 + H2O <=> alpha-D-ribose 1,5-bisphosphate  (intracellular)
   Genes: PHZ_c1602
   KEGG R10205